iGD1575_refined_model (diCenzo-GC/Tn-Core): beta-Alanine metabolism
Organism: an organism or community that the file does not name
4 reactions and 4 genes.
The model file names no subsystems; reactions are grouped by the subsystem or pathway that their identifiers have in BiGG, VMH, KEGG or MetaCyc, so a group may be only a fragment of its pathway.

reaction | equation | compartment | EC | gene rule | PMID
rxn00656_c0: L-Alanine:3-oxopropanoate aminotransferase | L-Alanine + 3-Oxopropanoate <=> Pyruvate + beta-Alanine | cytosol | 2.6.1.18 | smc01534 | -
rxn01791_c0: Pantoate beta alanine ligase AMP forming | ATP + beta-Alanine + Pantoate => PPi + AMP + PAN | cytosol | 6.3.2.1 | smc01880 | -
rxn00501_c0: 3-Oxopropanoate:NAD+ oxidoreductase (decarboxylating, | CoA + NAD + 3-Oxopropanoate <=> CO2 + Acetyl-CoA + NADH | cytosol | 1.2.1.18, 1.2.1.27 | smc00781 | -
rxn00174: Malonyl-CoA carboxy-lyase | H+ + Malonyl-CoA <=> CO2 + Acetyl-CoA | cytosol | 4.1.1.9 | sma0151 | -

Genes: smc01534, smc01880, smc00781, sma0151